A KEGG organism pathway
Organism: Mycolicibacterium smegmatis INHR1 (Prokaryotes > Bacteria > Actinomycetota > Mycolicibacterium)
The steps and any description are KEGG's general ones. This genome's genes are matched to them by orthology.

Reaction sequence 1:
(1) D-Fructose 6-phosphate <=> D-Mannose 6-phosphate. D-Mannose 6-phosphate <=> D-Fructose 6-phosphate (R00772, EC 5.3.1.8). Catalysed by mannose-6-phosphate isomerase: LI99_06835, LI99_09155.
(2) D-Mannose 6-phosphate <=> D-Mannose 1-phosphate (R01818, EC 5.4.2.8). Catalysed by phosphomannomutase: LI99_08465, manB (LI99_09145).
(3) D-Mannose 1-phosphate => GDP-mannose. GTP + D-Mannose 1-phosphate <=> Diphosphate + GDP-mannose (R00885, EC 2.7.7.13). Catalysed by mannose-1-phosphate guanylyltransferase: LI99_09110.

Further reactions:
- D-Fructose => D-Fructose 6-phosphate. ATP + D-Fructose <=> ADP + D-Fructose 6-phosphate (R00760, EC 2.7.1.4). Catalysed by fructokinase: LI99_27585.
- D-Fructose 6-phosphate => D-Fructose 1,6-bisphosphate. ATP + D-Fructose 6-phosphate <=> ADP + D-Fructose 1,6-bisphosphate (R00756, EC 2.7.1.11). Catalysed by ATP-dependent phosphofructokinase / diphosphate-dependent phosphofructokinase: LI99_11765.
- D-Fructose 1,6-bisphosphate => D-Fructose 6-phosphate. D-Fructose 1,6-bisphosphate + H2O <=> D-Fructose 6-phosphate + Orthophosphate (R00762, EC 3.1.3.11). Catalysed by fructose-1,6-bisphosphatase II: LI99_25915.
- D-Fructose 6-phosphate <=> D-Fructose 1,6-bisphosphate. Diphosphate + D-Fructose 6-phosphate <=> Orthophosphate + D-Fructose 1,6-bisphosphate (R00764, EC 2.7.1.90). Catalysed by ATP-dependent phosphofructokinase / diphosphate-dependent phosphofructokinase: LI99_11765.
- D-Fructose 1,6-bisphosphate <=> D-Glyceraldehyde 3-phosphate. D-Fructose 1,6-bisphosphate <=> Glycerone phosphate + D-Glyceraldehyde 3-phosphate (R01068, EC 4.1.2.13). Catalysed by fructose-bisphosphate aldolase, class I: LI99_17455; fructose-bisphosphate aldolase, class II: LI99_03735, LI99_06855.
- D-Glyceraldehyde 3-phosphate <=> Glycerone phosphate (R01015, EC 5.3.1.1). Catalysed by triosephosphate isomerase (TIM): LI99_15360.
- D-Fructose 1-phosphate <=> Glycerone phosphate + D-Glyceraldehyde (R02568, EC 4.1.2.13). Catalysed by fructose-bisphosphate aldolase, class I: LI99_17455; fructose-bisphosphate aldolase, class II: LI99_03735, LI99_06855.
- D-Fructose 1-phosphate => D-Fructose 1,6-bisphosphate. ATP + D-Fructose 1-phosphate <=> ADP + D-Fructose 1,6-bisphosphate (R13203, EC 2.7.1.56). Catalysed by 1-phosphofructokinase: LI99_00435, LI99_06870.
- D-Fructose => D-Fructose 1-phosphate. Protein N(pi)-phospho-L-histidine + D-Fructose <=> Protein histidine + D-Fructose 1-phosphate (R03232, EC 2.7.1.202). Catalysed by fructose PTS system EIIBC or EIIC component: LI99_00430.
- GDP-mannose => GDP-D-mannuronate. GDP-mannose + H2O + 2 NAD+ <=> GDP-D-mannuronate + 2 NADH + 2 H+ (R00880, EC 1.1.1.132). Catalysed by GDP-mannose 6-dehydrogenase: LI99_29465.
- L-Rhamnose <=> L-Rhamnulose (R02437, EC 5.3.1.14). Catalysed by L-rhamnose isomerase / sugar isomerase: LI99_02930.
- L-Rhamnulose => L-Rhamnulose 1-phosphate. ATP + L-Rhamnulose <=> ADP + L-Rhamnulose 1-phosphate (R03014, EC 2.7.1.5). Catalysed by rhamnulokinase: LI99_02940.
- D-Sorbitol <=> D-Fructose. D-Sorbitol + NAD+ <=> D-Fructose + NADH + H+ (R00875, EC 1.1.1.14). Catalysed by L-iditol 2-dehydrogenase: LI99_15400, LI99_17935.
- alpha-D-Glucose <=> D-Fructose (R00878, EC 5.3.1.5). Catalysed by xylose isomerase: LI99_29775.
- D-Allose 6-phosphate <=> D-Allulose 6-phosphate (R09030, EC 5.3.1.6). Catalysed by ribose 5-phosphate isomerase B: LI99_16270, LI99_23165, LI99_33540.
- Mannitol <=> D-Fructose. Mannitol + NAD+ <=> D-Fructose + NADH + H+ (R00868, EC 1.1.1.67). Catalysed by mannitol 2-dehydrogenase: LI99_27580.
- D-Mannitol 1-phosphate <=> Mannitol. D-Mannitol 1-phosphate + H2O <=> Mannitol + Orthophosphate (R02167, EC 3.1.3.22). Catalysed by mannitol-1-/sugar-/sorbitol-6-phosphatase: LI99_08525.

The pathway described above: Fructose and mannose metabolism - Mycolicibacterium smegmatis INHR1
KEGG pathway msn00051
Class: Metabolism > Carbohydrate metabolism

Modules complete in this genome:
- GDP-Man biosynthesis, Fru-6P => GDP-Man (M01000)
